Path2Models BMID000000142037: Isoquinoline alkaloid biosynthesis
Organism: Clostridium botulinum (strain ATCC 19397 / Type A)
3 reactions and 5 genes.
The model assigns no subsystems; reactions are grouped by the KEGG pathway of their KEGG reaction, so a group may be only a fragment of its pathway. Arrows are two-way because the pipeline did not curate directions.

reaction | equation | compartment | EC | gene rule | PMID
MNXR222_i: 4-(2-Aminoethyl)-1,2-benzenediol:oxygen oxidoreductase(deaminating)(flavin-containing) | H2O + dopamine + dioxygen <-> 3,4-dihydroxyphenylacetaldehyde + NH4(+) + hydrogen peroxide | intracellular | 1.4.3.21, 1.4.3.4, 1.4.3.6, 1.4.9.2 | CLB_1227 | -
MNXR14134_i: L-Tyrosine:oxygen oxidoreductase (deaminating) | H(+) + H2O + dioxygen + L-tyrosine zwitterion <-> H(+) + NH4(+) + 3-(4-hydroxyphenyl)pyruvate + hydrogen peroxide | intracellular | 1.4.3.2 | CLB_1054 or CLB_1591 or CLB_1739 or CLB_2262 | -
MNXR32524_i: L-tyrosine:2-oxoglutarate aminotransferase | 2-oxoglutarate + L-tyrosine zwitterion <-> 3-(4-hydroxyphenyl)pyruvate + L-glutamate | intracellular | 2.6.1.1, 2.6.1.5, 2.6.1.57, 2.6.1.9 | CLB_1054 or CLB_1739 or CLB_2262 or CLB_1591 | -

Genes: CLB_1227, CLB_1054, CLB_1739, CLB_2262, CLB_1591